Pathway: Riboflavin metabolism - Allobosea sp. RAC05
KEGG pathway bos00740
Organism: Allobosea sp. RAC05 (Prokaryotes > Bacteria > Alphaproteobacteria > Allobosea)
Derived from the reference map by orthology, which does not show that the pathway is active here.
Class: Metabolism > Metabolism of cofactors and vitamins

Riboflavin biosynthesis, plants and bacteria, GTP => riboflavin/FMN/FAD (module M00125, partly present):
Step 1: GTP => 2,5-Diamino-6-(5-phospho-D-ribosylamino)pyrimidin-4(3H)-one. GTP + 4 H2O <=> Formate + 2,5-Diamino-6-(5-phospho-D-ribosylamino)pyrimidin-4(3H)-one + 2 Orthophosphate (R00425, EC 3.5.4.25). Catalysed by GTP cyclohydrolase II: BSY19_3844; 3,4-dihydroxy 2-butanone 4-phosphate synthase / GTP cyclohydrolase II: ribB (BSY19_3988).
Step 2: 2,5-Diamino-6-(5-phospho-D-ribosylamino)pyrimidin-4(3H)-one => 5-Amino-6-(5'-phosphoribosylamino)uracil. 2,5-Diamino-6-(5-phospho-D-ribosylamino)pyrimidin-4(3H)-one + H2O <=> 5-Amino-6-(5'-phosphoribosylamino)uracil + Ammonia (R03459, EC 3.5.4.26). Catalysed by diaminohydroxyphosphoribosylaminopyrimidine deaminase / 5-amino-6-(5-phosphoribosylamino)uracil reductase: ribD (BSY19_2206).
Step 3: 5-Amino-6-(5'-phosphoribosylamino)uracil => 5-Amino-6-(5'-phospho-D-ribitylamino)uracil. 5-Amino-6-(5'-phospho-D-ribitylamino)uracil + NADP+ <=> 5-Amino-6-(5'-phosphoribosylamino)uracil + NADPH + H+ (R03458, EC 1.1.1.193). Catalysed by diaminohydroxyphosphoribosylaminopyrimidine deaminase / 5-amino-6-(5-phosphoribosylamino)uracil reductase: ribD.
Step 4: 5-Amino-6-(5'-phospho-D-ribitylamino)uracil => 5-Amino-6-(1-D-ribitylamino)uracil. Reaction R07280. No gene is listed for this step.
Step 5: New starting compound: D-Ribulose 5-phosphate => L-3,4-Dihydroxybutan-2-one 4-phosphate. D-Ribulose 5-phosphate <=> L-3,4-Dihydroxybutan-2-one 4-phosphate + Formate (R07281, EC 4.1.99.12). Catalysed by 3,4-dihydroxy 2-butanone 4-phosphate synthase / GTP cyclohydrolase II: ribB.
Step 6: 5-Amino-6-(1-D-ribitylamino)uracil + L-3,4-Dihydroxybutan-2-one 4-phosphate => 6,7-Dimethyl-8-(D-ribityl)lumazine. 5-Amino-6-(1-D-ribitylamino)uracil + L-3,4-Dihydroxybutan-2-one 4-phosphate <=> 6,7-Dimethyl-8-(D-ribityl)lumazine + 2 H2O + Orthophosphate (R04457, EC 2.5.1.78). Catalysed by 6,7-dimethyl-8-ribityllumazine synthase: ribH (BSY19_2208).
Step 7: 6,7-Dimethyl-8-(D-ribityl)lumazine => Riboflavin. 2 6,7-Dimethyl-8-(D-ribityl)lumazine <=> Riboflavin + 5-Amino-6-(1-D-ribitylamino)uracil (R00066, EC 2.5.1.9). Catalysed by riboflavin synthase: ribE (BSY19_2207).
Step 8: Riboflavin => FMN. ATP + Riboflavin <=> ADP + FMN (R00549, EC 2.7.1.26). Catalysed by riboflavin kinase / FMN adenylyltransferase: ribF (BSY19_1480).
Step 9: FMN => FAD. ATP + FMN <=> Diphosphate + FAD (R00161, EC 2.7.7.2). Catalysed by riboflavin kinase / FMN adenylyltransferase: ribF.

Further reactions:
- FMN => Riboflavin. FMN + H2O <=> Riboflavin + Orthophosphate (R00548, EC 3.1.3.2). Catalysed by acid phosphatase (class A): BSY19_3246.
- Reduced FMN => Dimethylbenzimidazole. Reduced FMN + Oxygen <=> Dimethylbenzimidazole + D-Erythrose 4-phosphate + H2O (R09083, EC 1.13.11.79). Catalysed by 5,6-dimethylbenzimidazole synthase: bluB (BSY19_867).
- Dimethylallyl phosphate + Reduced FMN => Prenylated FMNH2. Dimethylallyl phosphate + Reduced FMN <=> Prenylated FMNH2 + Orthophosphate (R11225, EC 2.5.1.129). Catalysed by flavin prenyltransferase: BSY19_1065.
